One subsystem of AGORA2 Klebsiella pneumoniae subsp pneumoniae Ecl8, a genome-scale metabolic model of Klebsiella pneumoniae subsp pneumoniae Ecl8, version 2.01: 3 reactions and 3 genes.
Reactions are grouped by the subsystem they have in other AGORA2 strains.

- 3-Hydroxy-OPC4-CoA + NAD+ <-> 3-Oxo-OPC4-CoA + H+ + NADH in the cytoplasm. 3-Hydroxy-OPC4-CoA :NAD+ Oxidoreductase, encoded by BN373_RS08280 or BN373_RS11610 or BN373_RS00250.
- 3-Hydroxy-OPC6-CoA + NAD+ <-> 3-Oxo-OPC6-CoA + H+ + NADH in the cytoplasm. 3-Hydroxy-OPC6-CoA:NAD+ Oxidoreductase, encoded by BN373_RS08280 or BN373_RS11610 or BN373_RS00250.
- 3-Hydroxy-OPC8-CoA + NAD+ <-> 3-Oxo-OPC8-CoA + H+ + NADH in the cytoplasm. 3-Hydroxy-OPC8-CoA:NAD+ Oxidoreductase, encoded by BN373_RS08280 or BN373_RS11610 or BN373_RS00250.

Genes: BN373_RS08280, BN373_RS11610, BN373_RS00250

Subsystem: Fatty acid biosynthesis